A KEGG organism pathway
Organism: Neomoorella thermoacetica DSM 2955 (Prokaryotes > Bacteria > Clostridia > Neomoorella)
Projected from a reference pathway through KEGG orthologs, so not all of it need apply to this organism.

[Reaction sequence 1]
(1) Acetyl-[acyl-carrier protein] + Malonyl-[acyl-carrier protein] => Acetoacetyl-[acp]. Acetyl-[acyl-carrier protein] + Malonyl-[acyl-carrier protein] <=> Acetoacetyl-[acp] + CO2 + Acyl-carrier protein (R04355, EC 2.3.1.179). Catalysed by 3-oxoacyl-[acyl-carrier-protein] synthase II: fabF (MOTHA_c09950).
(2) Acetoacetyl-[acp] => (3R)-3-Hydroxybutanoyl-[acyl-carrier protein]. (3R)-3-Hydroxybutanoyl-[acyl-carrier protein] + NADP+ <=> Acetoacetyl-[acp] + NADPH + H+ (R04533, EC 1.1.1.100). Catalysed by 3-oxoacyl-[acyl-carrier protein] reductase: fabG1 (MOTHA_c04510), fabG2 (MOTHA_c09930), fabG3 (MOTHA_c13250).
(3) (3R)-3-Hydroxybutanoyl-[acyl-carrier protein] => But-2-enoyl-[acyl-carrier protein]. (3R)-3-Hydroxybutanoyl-[acyl-carrier protein] <=> But-2-enoyl-[acyl-carrier protein] + H2O (R04428, EC 4.2.1.59). Catalysed by 3-hydroxyacyl-[acyl-carrier-protein] dehydratase: fabZ (MOTHA_c02270).
(4) But-2-enoyl-[acyl-carrier protein] => Butyryl-[acp]. Butyryl-[acp] + NAD+ <=> But-2-enoyl-[acyl-carrier protein] + NADH + H+ (R04429, EC 1.3.1.9). Catalysed by enoyl-[acyl-carrier protein] reductase II: MOTHA_c09910.
(5) Butyryl-[acp] + Malonyl-[acyl-carrier protein] => 3-Oxohexanoyl-[acp]. Butyryl-[acp] + Malonyl-[acyl-carrier protein] <=> 3-Oxohexanoyl-[acp] + CO2 + Acyl-carrier protein (R04952, EC 2.3.1.179). Catalysed by 3-oxoacyl-[acyl-carrier-protein] synthase II: fabF.
(6) 3-Oxohexanoyl-[acp] => (3R)-3-Hydroxyhexanoyl-[acyl-carrier protein]. (3R)-3-Hydroxyhexanoyl-[acyl-carrier protein] + NADP+ <=> 3-Oxohexanoyl-[acp] + NADPH + H+ (R04953, EC 1.1.1.100). Catalysed by 3-oxoacyl-[acyl-carrier protein] reductase: fabG1, fabG2, fabG3.
(7) (3R)-3-Hydroxyhexanoyl-[acyl-carrier protein] => trans-Hex-2-enoyl-[acp]. (3R)-3-Hydroxyhexanoyl-[acyl-carrier protein] <=> trans-Hex-2-enoyl-[acp] + H2O (R04954, EC 4.2.1.59). Catalysed by 3-hydroxyacyl-[acyl-carrier-protein] dehydratase: fabZ.
(8) trans-Hex-2-enoyl-[acp] => Hexanoyl-[acp]. Hexanoyl-[acp] + NAD+ <=> trans-Hex-2-enoyl-[acp] + NADH + H+ (R04955, EC 1.3.1.9). Catalysed by enoyl-[acyl-carrier protein] reductase II: MOTHA_c09910.
(9) Hexanoyl-[acp] + Malonyl-[acyl-carrier protein] => 3-Oxooctanoyl-[acp]. Hexanoyl-[acp] + Malonyl-[acyl-carrier protein] <=> 3-Oxooctanoyl-[acp] + CO2 + Acyl-carrier protein (R04957, EC 2.3.1.179). Catalysed by 3-oxoacyl-[acyl-carrier-protein] synthase II: fabF.
(10) 3-Oxooctanoyl-[acp] => (3R)-3-Hydroxyoctanoyl-[acyl-carrier protein]. (3R)-3-Hydroxyoctanoyl-[acyl-carrier protein] + NADP+ <=> 3-Oxooctanoyl-[acp] + NADPH + H+ (R04536, EC 1.1.1.100). Catalysed by 3-oxoacyl-[acyl-carrier protein] reductase: fabG1, fabG2, fabG3.
(11) (3R)-3-Hydroxyoctanoyl-[acyl-carrier protein] => trans-Oct-2-enoyl-[acp]. (3R)-3-Hydroxyoctanoyl-[acyl-carrier protein] <=> trans-Oct-2-enoyl-[acp] + H2O (R04537, EC 4.2.1.59). Catalysed by 3-hydroxyacyl-[acyl-carrier-protein] dehydratase: fabZ.
(12) trans-Oct-2-enoyl-[acp] => Octanoyl-[acp]. Octanoyl-[acp] + NAD+ <=> trans-Oct-2-enoyl-[acp] + NADH + H+ (R04958, EC 1.3.1.9). Catalysed by enoyl-[acyl-carrier protein] reductase II: MOTHA_c09910.
(13) Octanoyl-[acp] + Malonyl-[acyl-carrier protein] => 3-Oxodecanoyl-[acp]. Octanoyl-[acp] + Malonyl-[acyl-carrier protein] <=> 3-Oxodecanoyl-[acp] + CO2 + Acyl-carrier protein (R04960, EC 2.3.1.179). Catalysed by 3-oxoacyl-[acyl-carrier-protein] synthase II: fabF.
(14) 3-Oxodecanoyl-[acp] => (3R)-3-Hydroxydecanoyl-[acyl-carrier protein]. (3R)-3-Hydroxydecanoyl-[acyl-carrier protein] + NADP+ <=> 3-Oxodecanoyl-[acp] + NADPH (R04534, EC 1.1.1.100). Catalysed by 3-oxoacyl-[acyl-carrier protein] reductase: fabG1, fabG2, fabG3.
(15) (3R)-3-Hydroxydecanoyl-[acyl-carrier protein] => trans-Dec-2-enoyl-[acp]. (3R)-3-Hydroxydecanoyl-[acyl-carrier protein] <=> trans-Dec-2-enoyl-[acp] + H2O (R04535, EC 4.2.1.59). Catalysed by 3-hydroxyacyl-[acyl-carrier-protein] dehydratase: fabZ.
(16) trans-Dec-2-enoyl-[acp] => Decanoyl-[acp]. Decanoyl-[acp] + NAD+ <=> trans-Dec-2-enoyl-[acp] + NADH + H+ (R04961, EC 1.3.1.9). Catalysed by enoyl-[acyl-carrier protein] reductase II: MOTHA_c09910.
(17) Decanoyl-[acp] + Malonyl-[acyl-carrier protein] => 3-Oxododecanoyl-[acp]. Decanoyl-[acp] + Malonyl-[acyl-carrier protein] <=> 3-Oxododecanoyl-[acp] + CO2 + Acyl-carrier protein (R04963, EC 2.3.1.179). Catalysed by 3-oxoacyl-[acyl-carrier-protein] synthase II: fabF.
(18) 3-Oxododecanoyl-[acp] => (3R)-3-Hydroxydodecanoyl-[acyl-carrier protein]. (3R)-3-Hydroxydodecanoyl-[acyl-carrier protein] + NADP+ <=> 3-Oxododecanoyl-[acp] + NADPH + H+ (R04964, EC 1.1.1.100). Catalysed by 3-oxoacyl-[acyl-carrier protein] reductase: fabG1, fabG2, fabG3.
(19) (3R)-3-Hydroxydodecanoyl-[acyl-carrier protein] => trans-Dodec-2-enoyl-[acp]. (3R)-3-Hydroxydodecanoyl-[acyl-carrier protein] <=> trans-Dodec-2-enoyl-[acp] + H2O (R04965, EC 4.2.1.59). Catalysed by 3-hydroxyacyl-[acyl-carrier-protein] dehydratase: fabZ.
(20) trans-Dodec-2-enoyl-[acp] => Dodecanoyl-[acyl-carrier protein]. Dodecanoyl-[acyl-carrier protein] + NAD+ <=> trans-Dodec-2-enoyl-[acp] + NADH + H+ (R04724, EC 1.3.1.9). Catalysed by enoyl-[acyl-carrier protein] reductase II: MOTHA_c09910.
(21) Dodecanoyl-[acyl-carrier protein] + Malonyl-[acyl-carrier protein] => 3-Oxotetradecanoyl-[acp]. Dodecanoyl-[acyl-carrier protein] + Malonyl-[acyl-carrier protein] <=> 3-Oxotetradecanoyl-[acp] + CO2 + Acyl-carrier protein (R04726, EC 2.3.1.179). Catalysed by 3-oxoacyl-[acyl-carrier-protein] synthase II: fabF.
(22) 3-Oxotetradecanoyl-[acp] => (3R)-3-Hydroxytetradecanoyl-[acyl-carrier protein]. (3R)-3-Hydroxytetradecanoyl-[acyl-carrier protein] + NADP+ <=> 3-Oxotetradecanoyl-[acp] + NADPH + H+ (R04566, EC 1.1.1.100). Catalysed by 3-oxoacyl-[acyl-carrier protein] reductase: fabG1, fabG2, fabG3.
(23) (3R)-3-Hydroxytetradecanoyl-[acyl-carrier protein] => trans-Tetradec-2-enoyl-[acp]. (3R)-3-Hydroxytetradecanoyl-[acyl-carrier protein] <=> trans-Tetradec-2-enoyl-[acp] + H2O (R04568, EC 4.2.1.59). Catalysed by 3-hydroxyacyl-[acyl-carrier-protein] dehydratase: fabZ.
(24) trans-Tetradec-2-enoyl-[acp] => Tetradecanoyl-[acp]. Tetradecanoyl-[acp] + NAD+ <=> trans-Tetradec-2-enoyl-[acp] + NADH + H+ (R04966, EC 1.3.1.9). Catalysed by enoyl-[acyl-carrier protein] reductase II: MOTHA_c09910.
(25) Tetradecanoyl-[acp] + Malonyl-[acyl-carrier protein] => 3-Oxohexadecanoyl-[acp]. Tetradecanoyl-[acp] + Malonyl-[acyl-carrier protein] <=> 3-Oxohexadecanoyl-[acp] + CO2 + Acyl-carrier protein (R04968, EC 2.3.1.179). Catalysed by 3-oxoacyl-[acyl-carrier-protein] synthase II: fabF.
(26) 3-Oxohexadecanoyl-[acp] => (3R)-3-Hydroxypalmitoyl-[acyl-carrier protein]. (3R)-3-Hydroxypalmitoyl-[acyl-carrier protein] + NADP+ <=> 3-Oxohexadecanoyl-[acp] + NADPH + H+ (R04543, EC 1.1.1.100). Catalysed by 3-oxoacyl-[acyl-carrier protein] reductase: fabG1, fabG2, fabG3.
(27) (3R)-3-Hydroxypalmitoyl-[acyl-carrier protein] => trans-Hexadec-2-enoyl-[acp]. (3R)-3-Hydroxypalmitoyl-[acyl-carrier protein] <=> trans-Hexadec-2-enoyl-[acp] + H2O (R04544, EC 4.2.1.59). Catalysed by 3-hydroxyacyl-[acyl-carrier-protein] dehydratase: fabZ.
(28) trans-Hexadec-2-enoyl-[acp] => Hexadecanoyl-[acp]. Hexadecanoyl-[acp] + NAD+ <=> trans-Hexadec-2-enoyl-[acp] + NADH + H+ (R04969, EC 1.3.1.9). Catalysed by enoyl-[acyl-carrier protein] reductase II: MOTHA_c09910.

[Reaction sequence 2 (genes listed for only part of it)]
(1) Acetyl-CoA => Malonyl-CoA. ATP + Acetyl-CoA + HCO3- <=> ADP + Orthophosphate + Malonyl-CoA (R00742, EC 6.4.1.2). Catalysed by acetyl-CoA carboxylase, biotin carboxylase subunit: accC (MOTHA_c16010).
(2) Malonyl-CoA => Malonyl-[acyl-carrier protein]. Malonyl-CoA + Acyl-carrier protein <=> CoA + Malonyl-[acyl-carrier protein] (R01626, EC 2.3.1.39). Catalysed by [acyl-carrier-protein] S-malonyltransferase: fabD (MOTHA_c09920).
(3) From the substrate of step 1: Acetyl-CoA => Acetyl-[acyl-carrier protein]. Reaction R01624. No gene is listed for this step.
(4) Acetyl-[acyl-carrier protein] + Malonyl-[acyl-carrier protein] => Acetoacetyl-[acp]. Reaction R04355 (fabF), as in step 1 of reaction sequence 1.
Alternative to steps 3-4: Acetyl-CoA + Malonyl-[acyl-carrier protein] => Acetoacetyl-[acp]. Acetyl-CoA + Malonyl-[acyl-carrier protein] <=> Acetoacetyl-[acp] + CoA + CO2 (R10707, EC 2.3.1.180). Catalysed by 3-oxoacyl-[acyl-carrier-protein] synthase III: fabHA (MOTHA_c09900).

[Further reactions]
3-Oxohexanoyl-CoA <=> Butanoyl-CoA + Acetyl-CoA. Acetyl-CoA + Butanoyl-CoA <=> CoA + 3-Oxohexanoyl-CoA (R01177, EC 2.3.1.9). Catalysed by acetyl-CoA C-acetyltransferase: thlA (MOTHA_c13270).
Acetoacetyl-CoA <=> Acetyl-CoA. 2 Acetyl-CoA <=> CoA + Acetoacetyl-CoA (R00238, EC 2.3.1.9). Catalysed by acetyl-CoA C-acetyltransferase: thlA.
Hexadecanoic acid => Palmitoyl-CoA. ATP + Hexadecanoic acid + CoA <=> AMP + Palmitoyl-CoA + Diphosphate (R01280, EC 6.2.1.3). Catalysed by long-chain-fatty-acid---CoA ligase: lcfB1 (MOTHA_c05320).
Hexadecanoyl-[acp] => 3-Oxostearoyl-[acp]. Hexadecanoyl-[acp] + Malonyl-[acyl-carrier protein] <=> 3-Oxostearoyl-[acp] + Acyl-carrier protein + CO2 (R07762, EC 2.3.1.179). Catalysed by 3-oxoacyl-[acyl-carrier-protein] synthase II: fabF.
3-Oxostearoyl-[acp] => (3R)-3-Hydroxyoctadecanoyl-[acyl-carrier protein]. 3-Oxostearoyl-[acp] + NADPH + H+ <=> (3R)-3-Hydroxyoctadecanoyl-[acyl-carrier protein] + NADP+ (R07763, EC 1.1.1.100). Catalysed by 3-oxoacyl-[acyl-carrier protein] reductase: fabG1, fabG2, fabG3.
(3R)-3-Hydroxyoctadecanoyl-[acyl-carrier protein] => (2E)-Octadecenoyl-[acp]. (3R)-3-Hydroxyoctadecanoyl-[acyl-carrier protein] <=> (2E)-Octadecenoyl-[acp] + H2O (R07764, EC 2.3.1.-, 4.2.1.-). Catalysed by 3-hydroxyacyl-[acyl-carrier-protein] dehydratase: fabZ.
(2E)-Octadecenoyl-[acp] => Octadecanoyl-[acyl-carrier protein]. (2E)-Octadecenoyl-[acp] + NADH + H+ <=> Octadecanoyl-[acyl-carrier protein] + NAD+ (R07765, EC 1.3.1.9). Catalysed by enoyl-[acyl-carrier protein] reductase II: MOTHA_c09910.

Name of this pathway: Fatty acid metabolism - Neomoorella thermoacetica DSM 2955
KEGG pathway mthz01212
Class: Pathway map

[Modules complete in this genome]
beta-Oxidation, acyl-CoA synthesis (M00086)
Fatty acid biosynthesis, elongation (M00083)
